Reactions with no subsystem in Thermobaculum terrenum (strain ATCC BAA-798 / YNP1) (part 2 of 4)
Subsystem of Path2Models BMID000000141344, a genome-scale metabolic model of Thermobaculum terrenum (strain ATCC BAA-798 / YNP1). It holds 615 reactions and 458 genes.

152. MNXR62028_i, EC 2.3.1.9
   CoA + 2-methylacetoacetyl-CoA(4-) ⇌ acetyl-CoA(4-) + propanoyl-CoA  (intracellular)
   Genes: MetaCyc_GHMJ_370_MONOMER

153. MNXR61851_i, EC 2.3.1.9
   CoA + acetoacetyl-CoA ⇌ 2 acetyl-CoA(4-)  (intracellular)
   Genes: MetaCyc_GHMJ_370_MONOMER

154. MNXR63950_i, EC 2.3.1.16, 2.3.1.n11
   CoA + 3-oxo-5,6-dehydrosuberyl-CoA ⇌ acetyl-CoA(4-) + 2,3-dehydroadipyl-CoA  (intracellular)
   Genes: MetaCyc_GHMJ_370_MONOMER

155. MNXR63951_i, EC 4.2.1.17
   H2O + 2,3-dehydroadipyl-CoA ⇌ 3-hydroxyadipyl-CoA  (intracellular)
   Genes: MetaCyc_GHMJ_5_MONOMER

156. MNXR63213_i, EC 2.3.1.174
   CoA + 3-oxoadipyl-CoA(5-) ⇌ acetyl-CoA(4-) + succinyl-CoA  (intracellular)
   Genes: MetaCyc_GHMJ_370_MONOMER

157. MNXR63852_i, EC 2.3.1.61
   H(+) + a [2-oxoglutarate dehydrogenase E2 protein] N6-dihydrolipoyl-L-lysine + succinyl-CoA ⇌ CoA + a [2-oxoglutarate dehydrogenase E2 protein] N6-S-succinyldihydrolipoyl-L-lysine  (intracellular)
   Genes: MetaCyc_GHMJ_92_MONOMER

158. MNXR19607_i, EC 1.2.4.2
   2 H(+) + a [2-oxoglutarate dehydrogenase E2 protein] N6-lipoyl-L-lysine + 2-oxoglutarate ⇌ a [2-oxoglutarate dehydrogenase E2 protein] N6-S-succinyldihydrolipoyl-L-lysine + CO(2)  (intracellular)
   Genes: MetaCyc_GHMJ_1273_MONOMER or MetaCyc_GHMJ_340_MONOMER

159. MNXR62640_i, EC 2.5.1.3
   2 H(+) + 2-Methyl-4-amino-5-hydroxymethylpyrimidine diphosphate + 2-(2-carboxy-4-methylthiazol-5-yl)ethyl phosphate ⇌ diphosphate(3-) + CO(2) + thiamine(1+) monophosphate(2-)  (intracellular)
   Genes: MetaCyc_GHMJ_657_MONOMER or MetaCyc_GHMJ_1263_MONOMER

160. MNXR62641_i, EC 2.5.1.3
   2 H(+) + 2-Methyl-4-amino-5-hydroxymethylpyrimidine diphosphate + (R,Z)- 2-(2-carboxy-4-methylthiazol-5(2H)-ylidene)ethyl phosphate ⇌ diphosphate(3-) + CO(2) + thiamine(1+) monophosphate(2-)  (intracellular)
   Genes: MetaCyc_GHMJ_657_MONOMER or MetaCyc_GHMJ_1263_MONOMER

161. MNXR63289_i
   H(+) + 2-acetyllactate + an oxidized electron acceptor ⇌ CO(2) + butane-2,3-dione + AH2  (intracellular)

162. succinate:acceptor oxidoreductase, EC 1.3.99.1
   AH2 + fumarate(2-) ⇌ succinate(2-) + an oxidized electron acceptor  (intracellular)
   Genes: Tter_0784 or Tter_0785 or Tter_0786 or Tter_0787 or MetaCyc_GHMJ_806_MONOMER or MetaCyc_GHMJ_807_MONOMER

163. (R)-2-hydroxy-acid:acceptor 2-oxidoreductase, EC 1.1.99.6
   pyruvate + AH2 ⇌ (R)-lactate + an oxidized electron acceptor  (intracellular)
   Genes: MetaCyc_GHMJ_2066_MONOMER or MetaCyc_GHMJ_2118_MONOMER or MetaCyc_GHMJ_2542_MONOMER or MetaCyc_GHMJ_276_MONOMER or MetaCyc_GHMJ_581_MONOMER or MetaCyc_GHMJ_1369_MONOMER

164. hydrogen:(acceptor) oxidoreductase, EC 1.12.1.2, 1.12.2.1, 1.12.99.6
   AH2 ⇌ an oxidized electron acceptor + H2  (intracellular)

165. MNXR62000_i
   pyruvate + AH2 ⇌ (S)-lactate + an oxidized electron acceptor  (intracellular)
   Genes: MetaCyc_GHMJ_417_MONOMER

166. MNXR62055_i, EC 1.14.-.-
   H2O + 3-demethylubiquinol-8 + an oxidized electron acceptor ⇌ 5-methoxy-2-methyl-3-octaprenylhydroquinone + AH2 + dioxygen  (intracellular)

167. MNXR36762_i, EC 2.1.1.201
   H(+) + 5-methoxy-2-methyl-3-octaprenylhydroquinone + S-adenosyl-L-homocysteine ⇌ S-adenosyl-L-methionine + 6-methoxy-2-octaprenylhydroquinone  (intracellular)
   Genes: MetaCyc_GHMJ_511_MONOMER

168. MNXR36761_i, EC 1.14.13.-
   H2O + NADP(+) + 6-methoxy-2-octaprenylhydroquinone ⇌ H(+) + 2-methoxy-6-(all-trans-octaprenyl)phenol + dioxygen + NADPH  (intracellular)

169. MNXR22215_i
   2 Fe(2+) + 2 dioxygen ⇌ 2 Fe(3+) + 2 superoxide  (intracellular)

170. MNXR62621_i
   H(+) + Fe(2+) + hydrogen peroxide ⇌ Fe(3+) + H2O + hydroxyl  (intracellular)

171. MNXR62372_i
   H(+) + 8-oxo-dGTP ⇌ dGTP(3-) + hydroxyl  (intracellular)

172. MNXR62371_i
   H(+) + 8-oxo-GTP ⇌ GTP + hydroxyl  (intracellular)

173. MNXR24366_i
   H2O + dGTP(3-) + an oxidized flavodoxin ⇌ a reduced flavodoxin + GTP  (intracellular)

174. MNXR24363_i
   H2O + dCTP(3-) + an oxidized flavodoxin ⇌ a reduced flavodoxin + CTP(3-)  (intracellular)

175. MNXR24364_i
   H2O + an oxidized flavodoxin + dUTP(3-) ⇌ UTP (3-) + a reduced flavodoxin  (intracellular)

176. MNXR24365_i
   H2O + dATP + an oxidized flavodoxin ⇌ ATP + a reduced flavodoxin  (intracellular)

177. MNXR24844_i, EC 2.7.7.72
   ATP + a tRNA precursor + 2 CTP(3-) ⇌ 3 diphosphate(3-) + a tRNA containing a 3' CCA end  (intracellular)
   Genes: MetaCyc_GHMJ_2918_MONOMER

178. MNXR63945_i, EC 3.1.7.2
   H(+) + diphosphate(3-) + GTP ⇌ H(+) + guanosine 3'-diphosphate 5'-triphosphate + H2O  (intracellular)
   Genes: MetaCyc_GHMJ_1029_MONOMER

179. GTP:GTP guanylyltransferase, EC 2.7.7.65
   2 diphosphate(3-) + c-di-GMP(2-) ⇌ 2 GTP  (intracellular)
   Genes: MetaCyc_GHMJ_2896_MONOMER

180. MNXR63877_i
   ATP + octanoate + lipoylprotein ⇌ diphosphate(3-) + AMP + a [lipoyl-carrier protein] N6-octanoyl-L-lysine  (intracellular)

181. MNXR63989_i, EC 2.3.1.181
   an octanoyl-[acp] + lipoylprotein ⇌ a [lipoyl-carrier protein] N6-octanoyl-L-lysine + holo-[acyl-carrier protein]  (intracellular)
   Genes: MetaCyc_GHMJ_97_MONOMER

182. MNXR63990_i, EC 2.8.1.8
   2 5'-deoxyadenosine + 2 L-methionine zwitterion + a [lipoyl-carrier protein] N6-lipoyl-L-lysine ⇌ 2 S-adenosyl-L-methionine + a [lipoyl-carrier protein] N6-octanoyl-L-lysine + 2 hydrogen sulfide  (intracellular)
   Genes: MetaCyc_GHMJ_2894_MONOMER or MetaCyc_GHMJ_96_MONOMER

183. MNXR710_i, EC 2.1.1.163
   H(+) + S-adenosyl-L-homocysteine + menaquinol-8 ⇌ S-adenosyl-L-methionine + 2-demethylmenaquinol-8  (intracellular)
   Genes: MetaCyc_GHMJ_2384_MONOMER or MetaCyc_GHMJ_511_MONOMER

184. MNXR55224_i, EC 2.5.1.74
   H(+) + 1,4-dihydroxy-2-naphthoate + all-trans-Octaprenyl diphosphate ⇌ diphosphate(3-) + CO(2) + 2-demethylmenaquinol-8  (intracellular)
   Genes: MetaCyc_GHMJ_1270_MONOMER

185. MNXR63219_i
   H(+) + a 2(R)-hydroperoxy fatty acid ⇌ CO(2) + H2O + fatty aldehyde  (intracellular)

186. MNXR22886_i, EC 4.1.1.72
   H(+) + 3-methyl-2-oxobutanoate ⇌ CO(2) + isobutyraldehyde  (intracellular)
   Genes: MetaCyc_GHMJ_191_MONOMER

187. 2-Oxoglutarate carboxy-lyase, EC 4.1.1.71
   H(+) + 2-oxoglutarate ⇌ CO(2) + 4-oxobutanoate  (intracellular)
   Genes: MetaCyc_GHMJ_1273_MONOMER

188. MNXR62231_i
   2-Hydroxymuconate semialdehyde + CO(2) ⇌ H(+) + H(+) + 2-hydroxy-5-carboxymuconate-6-semialdehyde  (intracellular)

189. MNXR21085_i
   H(+) + 2-hydroxy-5-carboxymuconate-6-semialdehyde ⇌ 3,4-dihydroxybenzoate + dioxygen  (intracellular)

190. R09996
   dioxygen + dinitrogen ⇌ 2 nitric oxide  (intracellular)

191. MNXR63083_i, EC 1.7.2.-
   3 H(+) + a reduced c-type cytochrome + nitric oxide ⇌ ferricytochrome c + hydroxylamine  (intracellular)

192. MNXR61999_i, EC 1.1.2.3
   (S)-lactate + 2 ferricytochrome c ⇌ 2 a reduced c-type cytochrome + pyruvate  (intracellular)
   Genes: MetaCyc_GHMJ_417_MONOMER

193. MNXR62554_i, EC 1.7.2.4
   H2O + 2 ferricytochrome c + dinitrogen ⇌ 2 H(+) + 2 a reduced c-type cytochrome + dinitrogen oxide  (intracellular)

194. MNXR62050_i, EC 1.7.2.5
   H2O + 2 ferricytochrome c + dinitrogen oxide ⇌ 2 H(+) + 2 a reduced c-type cytochrome + 2 nitric oxide  (intracellular)

195. MNXR62051_i, EC 1.7.2.1
   H2O + nitric oxide + ferricytochrome c ⇌ 2 H(+) + nitrite + a reduced c-type cytochrome  (intracellular)
   Genes: MetaCyc_GHMJ_2210_MONOMER

196. MNXR61914_i, EC 1.9.3.1
   2 H2O + 4 ferricytochrome c ⇌ 4 a reduced c-type cytochrome + dioxygen  (intracellular)
   Genes: MetaCyc_GHMJ_1636_MONOMER or MetaCyc_GHMJ_1638_MONOMER or MetaCyc_GHMJ_1637_MONOMER

197. MNXR61449_i, EC 1.10.2.2
   2 a reduced c-type cytochrome + L-glutamine residue ⇌ an ubiquinol + 2 ferricytochrome c  (intracellular)

198. MNXR62271_i, EC 1.1.5.5
   ethanol + L-glutamine residue ⇌ an ubiquinol + acetaldehyde  (intracellular)
   Genes: MetaCyc_GHMJ_2315_MONOMER or MetaCyc_GHMJ_854_MONOMER or MetaCyc_GHMJ_1336_MONOMER

199. MNXR63948_i, EC 1.3.5.2, 1.3.99.11
   (S)-dihydroorotate + L-glutamine residue ⇌ an ubiquinol + orotate  (intracellular)
   Genes: MetaCyc_GHMJ_332_MONOMER

200. MNXR63906_i, EC 1.10.3.-
   4 H(+) + 2 H2O + 2 L-glutamine residue ⇌ 4 H(+) + 2 an ubiquinol + dioxygen  (intracellular)
   Genes: MetaCyc_GHMJ_1150_MONOMER or MetaCyc_GHMJ_1151_MONOMER

201. MNXR62587_i, EC 1.10.3.10, 1.10.3.11
   5 H(+) + 2 H2O + 2 L-glutamine residue ⇌ 5 H(+) + 2 an ubiquinol + dioxygen  (intracellular)
   Genes: MetaCyc_GHMJ_1150_MONOMER or MetaCyc_GHMJ_1151_MONOMER

202. MNXR62045_i, EC 1.6.5.3
   5 H(+) + NADH(2-) + L-glutamine residue ⇌ 4 H(+) + an ubiquinol + NAD(+)  (intracellular)
   Genes: MetaCyc_GHMJ_1582_MONOMER or MetaCyc_GHMJ_1583_MONOMER or MetaCyc_GHMJ_1588_MONOMER or MetaCyc_GHMJ_1592_MONOMER or MetaCyc_GHMJ_602_MONOMER

203. MNXR63900_i, EC 1.1.5.3
   L-glutamine residue + sn-glycerol 3-phosphate(2-) ⇌ an ubiquinol + glycerone phosphate  (intracellular)
   Genes: MetaCyc_GHMJ_479_MONOMER

204. MNXR63912_i, EC 1.6.5.3, 1.6.5.9
   H(+) + NADH(2-) + L-glutamine residue ⇌ an ubiquinol + NAD(+)  (intracellular)
   Genes: MetaCyc_GHMJ_1583_MONOMER or MetaCyc_GHMJ_1592_MONOMER

205. MNXR64189_i, EC 1.3.5.1
   succinate(2-) + L-glutamine residue ⇌ an ubiquinol + fumarate(2-)  (intracellular)
   Genes: MetaCyc_GHMJ_809_MONOMER

206. MNXR63984_i
   H(+) + an ubiquinol + (S)-1-pyrroline-5-carboxylate ⇌ L-proline + L-glutamine residue  (intracellular)
   Genes: MetaCyc_GHMJ_608_MONOMER

207. MNXR61747_i, EC 3.4.11.5
   L-proline + a peptide ⇌ a L-prolyl peptide + H2O  (intracellular)
   Genes: MetaCyc_GHMJ_2723_MONOMER

208. MNXR52112_i, EC 1.3.5.4
   succinate(2-) + a menaquinone ⇌ a menaquinol + fumarate(2-)  (intracellular)
   Genes: MetaCyc_GHMJ_807_MONOMER

209. MNXR63934_i, EC 1.3.5.3
   protoporphyrinogen(2-) + 3 a menaquinone ⇌ 3 a menaquinol + Protoporphyrin  (intracellular)

210. MNXR52452_i, EC 1.1.5.4
   a menaquinol + oxaloacetate ⇌ a menaquinone + (S)-malate  (intracellular)

211. MNXR37177_i, EC 1.1.5.4
   a quinone + (S)-malate ⇌ a quinol + oxaloacetate  (intracellular)
   Genes: MetaCyc_GHMJ_417_MONOMER

212. citrate oxaloacetate-lyase (forming acetate from the pro-S carboxymethyl group of citrate), EC 4.1.3.6
   citrate ⇌ acetate + oxaloacetate  (intracellular)
   Genes: Tter_1189

213. O3-acetyl-L-serine:thiosulfate 2-amino-2-carboxyethyltransferase (reducing, L-cysteine-forming), EC 2.5.1.47, 2.5.1.49, 4.2.99.8
   H(+) + thioredoxin + trioxidosulfanidosulfate(1-) + O-acetyl-L-serine zwitterion ⇌ thioredoxin disulfide + acetate + L-cysteine zwitterion + HSO(3)(-)  (intracellular)
   Genes: Tter_1314

214. O3-Acetyl-L-serine acetate-lyase (adding hydrogen sulfide), EC 2.5.1.47
   2 H(+) + acetate + L-selenocysteine zwitterion ⇌ H(+) + O-acetyl-L-serine zwitterion + hydrogen selenide  (intracellular)
   Genes: MetaCyc_GHMJ_1354_MONOMER

215. MNXR62703_i
   H(+) + NADPH + glutathioselenol(1-) ⇌ NADP(+) + glutathione + hydrogen selenide  (intracellular)

216. MNXR24790_i
   elemental sulfur + glutathione ⇌ S-sulfanylglutathionate(1-)  (intracellular)

217. MNXR37333_i
   2 H(+) + 2 S-sulfanylglutathionate(1-) ⇌ bisorganyltrisulfane + hydrogen sulfide  (intracellular)

218. MNXR37787_i
   H(+) + poly(sulfide) macromolecule ⇌ elemental sulfur + hydrogen sulfide  (intracellular)

219. MNXR63485_i, EC 1.97.1.3
   AH2 + poly(sulfide) macromolecule ⇌ poly(sulfide) macromolecule + hydrogen sulfide + an oxidized electron acceptor  (intracellular)
   Genes: MetaCyc_GHMJ_619_MONOMER or MetaCyc_GHMJ_1644_MONOMER

220. MNXR58298_i, EC 1.2.99.2
   H2O + carbon monoxide + an oxidized electron acceptor ⇌ CO(2) + AH2  (intracellular)
   Genes: MetaCyc_GHMJ_2296_MONOMER

221. NADH:acceptor oxidoreductase, EC 1.6.99.3, 1.6.99.5
   H(+) + NADH(2-) + an oxidized electron acceptor ⇌ AH2 + NAD(+)  (intracellular)
   Genes: MetaCyc_GHMJ_1584_MONOMER or MetaCyc_GHMJ_1579_MONOMER or MetaCyc_GHMJ_1580_MONOMER or MetaCyc_GHMJ_1581_MONOMER or MetaCyc_GHMJ_1585_MONOMER or MetaCyc_GHMJ_1587_MONOMER or MetaCyc_GHMJ_1589_MONOMER or MetaCyc_GHMJ_1590_MONOMER or MetaCyc_GHMJ_1591_MONOMER

222. formate:acceptor oxidoreductase, EC 1.1.99.33
   H(+) + formate + an oxidized electron acceptor ⇌ CO(2) + AH2  (intracellular)
   Genes: MetaCyc_GHMJ_2600_MONOMER or MetaCyc_GHMJ_882_MONOMER

223. MNXR57578_i, EC 4.1.99.19
   2 H(+) + 2-iminoacetate + 5'-deoxyadenosine + L-methionine zwitterion + 4-methylphenol + an oxidized electron acceptor ⇌ S-adenosyl-L-methionine + AH2 + L-tyrosine zwitterion  (intracellular)

224. MNXR62396_i, EC 1.97.1.-
   2 H2O + chlorite + an oxidized electron acceptor ⇌ H(+) + perchlorate + AH2  (intracellular)

225. Chlorite:acceptor oxidoreductase, EC 1.97.1.1
   H(+) + H2O + chlorite + an oxidized electron acceptor ⇌ AH2 + chlorate  (intracellular)

226. MNXR49698_i, EC 2.1.1.-
   S-adenosyl-L-homocysteine + a methylated methyl acceptor ⇌ S-adenosyl-L-methionine + a demethylated methyl acceptor  (intracellular)

227. S-adenosyl-L-methionine:tRNA 5-methylaminomethyl-2-thiouridine methyltransferase, EC 2.1.1.61
   H(+) + S-adenosyl-L-homocysteine + tRNA containing 5-methylaminomethyl-2-thiouridylate ⇌ S-adenosyl-L-methionine + a tRNA containing 5-aminomethyl-2-thiouridine  (intracellular)
   Genes: MetaCyc_GHMJ_1065_MONOMER

228. MNXR1632_i, EC 2.1.1.64
   H(+) + S-adenosyl-L-homocysteine + ubiquinol-8 ⇌ S-adenosyl-L-methionine + 3-demethylubiquinol-8  (intracellular)
   Genes: MetaCyc_GHMJ_2812_MONOMER

229. MNXR19361_i, EC 2.1.1.77
   H(+) + S-adenosyl-L-homocysteine + a protein L-β-isoaspartate α-methyl ester ⇌ S-adenosyl-L-methionine + a [protein]-L-β-isoaspartate  (intracellular)
   Genes: MetaCyc_GHMJ_2646_MONOMER

230. MNXR37816_i, EC 2.1.1.131
   H(+) + S-adenosyl-L-methionine + cobalt-precorrin-3 ⇌ S-adenosyl-L-homocysteine + cobalt-precorrin-4  (intracellular)
   Genes: MetaCyc_GHMJ_1898_MONOMER

231. MNXR6043_i, EC 2.1.1.107
   S-adenosyl-L-homocysteine + precorrin-2(7-) ⇌ S-adenosyl-L-methionine + precorrin-1(8-)  (intracellular)
   Genes: MetaCyc_GHMJ_590_MONOMER

232. S-adenosyl-L-methionine:uroporphyrinogen-III C-methyltransferase, EC 2.1.1.107
   H(+) + S-adenosyl-L-homocysteine + precorrin-1(8-) ⇌ S-adenosyl-L-methionine + uroporphyrinogen III(8-)  (intracellular)
   Genes: MetaCyc_GHMJ_590_MONOMER

233. MNXR24120_i, EC 2.4.99.17
   2 H(+) + an epoxyqueuosine34 in tRNA + adenine + L-methionine zwitterion ⇌ a 7-aminomethyl-7-deazaguanosine34 in tRNA + S-adenosyl-L-methionine  (intracellular)
   Genes: MetaCyc_GHMJ_955_MONOMER

234. MNXR63854_i, EC 2.4.2.29
   7-ammoniomethyl-7-deazaguanine + a guanine34 in tRNA ⇌ a 7-aminomethyl-7-deazaguanosine34 in tRNA + guanine  (intracellular)
   Genes: MetaCyc_GHMJ_956_MONOMER

235. MNXR62085_i, EC 2.4.2.29
   H(+) + queuine + a guanine34 in tRNA ⇌ guanine + queuosine at position 34 of a tRNA  (intracellular)
   Genes: MetaCyc_GHMJ_956_MONOMER

236. MNXR49556_i
   an epoxyqueuosine34 in tRNA ⇌ queuosine at position 34 of a tRNA  (intracellular)
   Genes: MetaCyc_GHMJ_769_MONOMER

237. MNXR24172_i, EC 3.2.2.1
   H2O + guanosine ⇌ aldehydo-D-ribose + guanine  (intracellular)

238. MNXR20082_i, EC 3.2.2.7
   H2O + adenosine ⇌ adenine + aldehydo-D-ribose  (intracellular)

239. MNXR24255_i
   beta-D-ribose ⇌ aldehydo-D-ribose  (intracellular)

240. MNXR62118_i, EC 2.7.1.15
   H(+) + ADP + D-ribose 5-phosphate ⇌ aldehydo-D-ribose + ATP  (intracellular)
   Genes: MetaCyc_GHMJ_361_MONOMER

241. MNXR5507_i, EC 3.2.2.-
   H2O + cytidine ⇌ aldehydo-D-ribose + cytosine  (intracellular)

242. MNXR6175_i, EC 3.2.2.3
   H2O + uridine ⇌ uracil + aldehydo-D-ribose  (intracellular)

243. MNXR24137_i, EC 3.2.2.27
   uracil + an AP(apurinic or apyrimidinic) site created by glycosylic bond cleavage ⇌ a DNA with uracil  (intracellular)
   Genes: MetaCyc_GHMJ_2772_MONOMER

244. R02961, EC 2.1.1.72
   H(+) + DNA-6-Methyl-Amino-Purines + S-adenosyl-L-homocysteine ⇌ DNA-Adenines + S-adenosyl-L-methionine  (intracellular)
   Genes: MetaCyc_GHMJ_362_MONOMER

245. MNXR56999_i, EC 2.1.1.34
   H(+) + a 2'-O-methylguanosine18 in tRNA + S-adenosyl-L-homocysteine ⇌ S-adenosyl-L-methionine + a guanosine18 in tRNA  (intracellular)
   Genes: MetaCyc_GHMJ_319_MONOMER

246. MNXR57541_i, EC 2.1.1.221
   H(+) + S-adenosyl-L-homocysteine + N1-methylguanine9 in tRNA ⇌ guanine9 in tRNA + S-adenosyl-L-methionine  (intracellular)
   Genes: MetaCyc_GHMJ_722_MONOMER

247. MNXR57540_i, EC 2.1.1.228
   H(+) + S-adenosyl-L-homocysteine + N1-methylguanine37 in tRNA ⇌ guanine37 in tRNA + S-adenosyl-L-methionine  (intracellular)
   Genes: MetaCyc_GHMJ_722_MONOMER

248. MNXR57577_i, EC 4.1.99.17
   3 H(+) + 5'-deoxyadenosine + formate + L-methionine zwitterion + 4-amino-2-methyl-5-phosphonatomethylpyrimidine(2-) + carbon monoxide ⇌ S-adenosyl-L-methionine + 5-amino-1-(5-phosphonato-D-ribosyl)imidazol-3-ium  (intracellular)

249. MNXR24116_i
   H(+) + S-adenosyl-L-homocysteine + a [protein]-N5-methyl-L-glutamine ⇌ S-adenosyl-L-methionine + a [protein]-L-glutamine  (intracellular)
   Genes: MetaCyc_GHMJ_1474_MONOMER

250. MNXR32575_i, EC 4.2.1.75
   H2O + uroporphyrinogen III(8-) ⇌ hydroxymethylbilane  (intracellular)
   Genes: MetaCyc_GHMJ_1382_MONOMER

251. MNXR37222_i, EC 2.5.1.61
   4 H(+) + H2O + 4 porphobilinogen(1-) ⇌ 4 H(+) + 4 NH4(+) + hydroxymethylbilane  (intracellular)
   Genes: MetaCyc_GHMJ_1383_MONOMER

252. MNXR55115_i, EC 3.5.1.6
   H(+) + H(+) + 3-ureido-isobutyrate + H2O ⇌ CO(2) + NH4(+) + (R)-3-aminoisobutyric acid zwitterion  (intracellular)
   Genes: MetaCyc_GHMJ_2749_MONOMER

253. MNXR63796_i, EC 2.3.1.41
   H(+) + a dodecanoyl-[acp] + malonyl-CoA ⇌ CoA + CO(2) + a 3-oxo-myristoyl-[acp]  (intracellular)
   Genes: MetaCyc_GHMJ_14_MONOMER or MetaCyc_GHMJ_21_MONOMER or MetaCyc_GHMJ_1399_MONOMER or MetaCyc_GHMJ_1696_MONOMER

254. MNXR23878_i, EC 1.1.1.100
   H(+) + NADPH + a 3-oxo-myristoyl-[acp] ⇌ NADP(+) + an (3R)-3-hydroxymyristoyl-[acp]  (intracellular)
   Genes: MetaCyc_GHMJ_12_MONOMER

255. MNXR23879_i, EC 4.2.1.59
   H2O + a trans tetradec-2-enoyl-[acp] ⇌ an (3R)-3-hydroxymyristoyl-[acp]  (intracellular)

256. MNXR23894_i
   H(+) + a cis-vaccen-2-enoyl-[acp] + NADPH ⇌ a cis-vaccenoyl-[acp] + NADP(+)  (intracellular)

257. MNXR37890_i, EC 3.1.2.14
   H(+) + cis-vaccenate + holo-[acyl-carrier protein] ⇌ a cis-vaccenoyl-[acp] + H2O  (intracellular)

258. RXN-14023
   glycolaldehyde + H(+) + NADPH ⇌ ethylene glycol + NADP(+)  (intracellular)
   Genes: MetaCyc_GHMJ_217_MONOMER or MetaCyc_GHMJ_569_MONOMER or MetaCyc_GHMJ_892_MONOMER or MetaCyc_GHMJ_1279_MONOMER

259. MNXR24132_i, EC 1.3.1.10
   H(+) + a trans-Δ3-cis-Δ5-dodecenoyl-[acp] + NADPH ⇌ a cis-Δ5-dodecenoyl-[acp] + NADP(+)  (intracellular)

260. MNXR37315_i, EC 2.3.1.41
   a 3-oxo-cis-Δ7-tetradecenoyl-[acp] + CO(2) + holo-[acyl-carrier protein] ⇌ a cis-Δ5-dodecenoyl-[acp] + a malonyl-[acp]  (intracellular)
   Genes: MetaCyc_GHMJ_14_MONOMER or MetaCyc_GHMJ_21_MONOMER or MetaCyc_GHMJ_1399_MONOMER or MetaCyc_GHMJ_1696_MONOMER

261. RXN3O-1803
   a palmitoyl-[acp] + a malonyl-[acp] ⇌ a 3-oxo-stearoyl-[acp] + CO(2) + holo-[acyl-carrier protein]  (intracellular)
   Genes: MetaCyc_GHMJ_1696_MONOMER

262. MNXR63788_i, EC 2.3.1.41
   H(+) + a palmitoyl-[acp] + malonyl-CoA ⇌ a 3-oxo-stearoyl-[acp] + CoA + CO(2)  (intracellular)
   Genes: MetaCyc_GHMJ_14_MONOMER or MetaCyc_GHMJ_21_MONOMER or MetaCyc_GHMJ_1399_MONOMER or MetaCyc_GHMJ_1696_MONOMER

263. MNXR63792_i, EC 2.3.1.41
   H(+) + a butyryl-[acp] + malonyl-CoA ⇌ CoA + CO(2) + a 3-oxo-hexanoyl-[acp]  (intracellular)
   Genes: MetaCyc_GHMJ_14_MONOMER or MetaCyc_GHMJ_21_MONOMER or MetaCyc_GHMJ_1399_MONOMER or MetaCyc_GHMJ_1696_MONOMER

264. MNXR37880_i, EC 2.3.1.41
   CO(2) + a 3-oxo-hexanoyl-[acp] + holo-[acyl-carrier protein] ⇌ a butyryl-[acp] + a malonyl-[acp]  (intracellular)
   Genes: MetaCyc_GHMJ_1696_MONOMER

265. MNXR23948_i, EC 1.3.1.9
   H(+) + NADH(2-) + a crotonyl-[acp] ⇌ a butyryl-[acp] + NAD(+)  (intracellular)

266. 4-(phosphonooxy)threonine:NAD oxidoreductase, EC 1.1.1.262
   NADH(2-) + 3-ammonio-2-oxopropyl phosphate(1-) + CO(2) ⇌ 4-(phosphonooxy)-L-threonine + NAD(+)  (intracellular)
   Genes: MetaCyc_GHMJ_2484_MONOMER

267. MNXR61936_i, EC 1.3.1.76
   2 H(+) + NADH(2-) + sirohydrochlorin ⇌ H(+) + precorrin-2(7-) + NAD(+)  (intracellular)
   Genes: MetaCyc_GHMJ_589_MONOMER

268. MNXR62107_i, EC 1.8.1.-
   H2O + NAD(+) + a primary alcohol ⇌ H(+) + NADH(2-) + alkyl hydroperoxide  (intracellular)
   Genes: MetaCyc_GHMJ_873_MONOMER or MetaCyc_GHMJ_1326_MONOMER or MetaCyc_GHMJ_1539_MONOMER or MetaCyc_GHMJ_1728_MONOMER

269. MNXR9877_i, EC 3.6.1.18, 3.6.1.22, 3.6.1.9
   2 H(+) + AMP + NMNH ⇌ NADH(2-) + H2O  (intracellular)
   Genes: MetaCyc_GHMJ_993_MONOMER

270. MNXR61625_i
   CoA + 2-oxoglutarate + NAD(+) ⇌ NADH(2-) + CO(2) + succinyl-CoA  (intracellular)
   Genes: MetaCyc_GHMJ_339_MONOMER

271. MNXR61980_i, EC 2.3.1.46
   CoA + O-succinyl-L-homoserinate(1-) ⇌ L-homoserine zwitterion + succinyl-CoA  (intracellular)

272. MNXR62033_i, EC 5.4.99.2
   (R)-methylmalonyl-CoA ⇌ succinyl-CoA  (intracellular)
   Genes: MetaCyc_GHMJ_1673_MONOMER or MetaCyc_GHMJ_1724_MONOMER

273. MNXR64188_i, EC 6.2.1.4
   H(+) + CoA + succinate(2-) + GTP ⇌ GDP(2-) + phosphate + succinyl-CoA  (intracellular)
   Genes: MetaCyc_GHMJ_294_MONOMER

274. MNXR64187_i, EC 6.2.1.5
   ADP + phosphate + succinyl-CoA ⇌ CoA + succinate(2-) + ATP  (intracellular)
   Genes: MetaCyc_GHMJ_294_MONOMER or MetaCyc_GHMJ_295_MONOMER

275. R02508, EC 2.5.1.48
   H(+) + succinate(2-) + cystathionine ⇌ L-cysteine zwitterion + O-succinyl-L-homoserinate(1-)  (intracellular)
   Genes: Tter_1212

276. MNXR21031_i
   (5-hydroxyindol-3-yl)acetaldehyde + L-cysteine zwitterion ⇌ 5-hydroxyindole thiazolidine carboxylate + H2O  (intracellular)

277. MNXR49832_i, EC 2.8.1.7
   L-cysteine zwitterion + a [ThiI sulfur-carrier protein]-L-cysteine ⇌ a [ThiI sulfur-carrier protein]-S-sulfanylcysteine + L-alanine zwitterion  (intracellular)
   Genes: MetaCyc_GHMJ_1495_MONOMER

278. MNXR24016_i
   a ThiI sulfur-carrier protein + AMP + a thiocarboxy-adenylated-[ThiS-Protein] ⇌ a [ThiI sulfur-carrier protein]-S-sulfanylcysteine + a carboxy-adenylated-[ThiS sulfur-carrier protein]  (intracellular)

279. MNXR22265_i
   AMP + an L-cysteine desulfurase + a thiocarboxy-adenylated-[ThiS-Protein] ⇌ an [L-cysteine desulfurase]-S-sulfanyl-L-cysteine + a carboxy-adenylated-[ThiS sulfur-carrier protein]  (intracellular)

280. MNXR22178_i, EC 2.8.1.11
   a carboxy-adenylated small subunit of molybdopterin synthase + an [L-cysteine desulfurase]-S-sulfanyl-L-cysteine ⇌ a thiocarboxylated small subunit of molybdopterin synthase + AMP + an L-cysteine desulfurase  (intracellular)

281. MNXR63500_i, EC 2.8.1.12
   2 a small subunit of molybdopterin synthase + molybdopterin(3-) ⇌ 2 a thiocarboxylated small subunit of molybdopterin synthase + precursor Z + H2O  (intracellular)
   Genes: MetaCyc_GHMJ_133_MONOMER

282. MNXR9544_i, EC 4.1.99.18
   diphosphate(3-) + precursor Z ⇌ GTP  (intracellular)
   Genes: MetaCyc_GHMJ_1242_MONOMER

283. MNXR49618_i
   an L-cysteine desulfurase + S-sulfanyl-[acceptor] ⇌ an [L-cysteine desulfurase]-S-sulfanyl-L-cysteine + a sulfur acceptor  (intracellular)
   Genes: MetaCyc_GHMJ_1495_MONOMER

284. MNXR24160_i, EC 2.8.1.7
   L-cysteine zwitterion + an L-cysteine desulfurase ⇌ L-alanine zwitterion + an [L-cysteine desulfurase]-S-sulfanyl-L-cysteine  (intracellular)
   Genes: MetaCyc_GHMJ_1495_MONOMER

285. MNXR62633_i, EC 2.8.1.7
   H(+) + L-cysteine zwitterion + a sulfur acceptor ⇌ L-alanine zwitterion + S-sulfanyl-[acceptor]  (intracellular)
   Genes: MetaCyc_GHMJ_1495_MONOMER

286. MNXR24017_i, EC 2.7.7.73
   diphosphate(3-) + a carboxy-adenylated-[ThiS sulfur-carrier protein] ⇌ a ThiS sulfur-carrier protein + ATP  (intracellular)

287. MNXR24802_i, EC 2.8.1.10
   2-iminoacetate + 1-deoxy-D-xylulose 5-phosphate(2-) + a thiocarboxy-adenylated-[ThiS-Protein] ⇌ a ThiS sulfur-carrier protein + 2 H2O + (R,Z)- 2-(2-carboxy-4-methylthiazol-5(2H)-ylidene)ethyl phosphate  (intracellular)

288. phytanoyl-CoA, 2-oxoglutarate:oxygen oxidoreductase (2-hydroxylating), EC 1.14.11.18
   CO(2) + succinate(2-) + 2-hydroxyphytanoyl-CoA(4-) ⇌ 2-oxoglutarate + dioxygen + phytanoyl-CoA(4-)  (intracellular)
   Genes: MetaCyc_GHMJ_2007_MONOMER or MetaCyc_GHMJ_2416_MONOMER

289. MNXR64142_i, EC 1.14.11.-
   CO(2) + succinate(2-) + a 2-hydroxy-3-methyl-branched 2,3,4-saturated fatty acyl-CoA ⇌ 2-oxoglutarate + dioxygen + a 3-methyl-branched 2,3,4-saturated fatty acyl-CoA  (intracellular)
   Genes: MetaCyc_GHMJ_2007_MONOMER or MetaCyc_GHMJ_2416_MONOMER

290. MNXR3069_i, EC 1.1.1.42
   D-threo-isocitrate(3-) + NADP(+) ⇌ CO(2) + 2-oxoglutarate + NADPH  (intracellular)
   Genes: MetaCyc_GHMJ_810_MONOMER

291. MNXR64033_i, EC 2.3.1.41
   a cis-delta7-C26:1-[acp] + a malonyl-[acp] ⇌ a cis-delta9-3-oxo-C28:1-[acp] + CO(2) + holo-[acyl-carrier protein]  (intracellular)
   Genes: MetaCyc_GHMJ_1696_MONOMER

292. MNXR64035_i, EC 1.1.1.100
   H(+) + a cis-delta9-3-oxo-C28:1-[acp] + NADPH ⇌ a cis-delta9-3-hydroxyC28:1-[acp] + NADP(+)  (intracellular)
   Genes: MetaCyc_GHMJ_12_MONOMER

293. MNXR62516_i, EC 1.2.1.-
   H(+) + H(+) + apo-4'-lycopenoate + NADPH ⇌ apo-4'-lycopenal + H2O + NADP(+)  (intracellular)
   Genes: MetaCyc_GHMJ_217_MONOMER or MetaCyc_GHMJ_569_MONOMER or MetaCyc_GHMJ_892_MONOMER or MetaCyc_GHMJ_1279_MONOMER

294. RXN-14014
   (S)-2,3,4,5-tetrahydrodipicolinate(2-) + NADP(+) + H2O ⇌ (4S)-4-hydroxy-2,3,4,5-tetrahydro-(2S)-dipicolinate + NADPH + H(+)  (intracellular)
   Genes: MetaCyc_GHMJ_373_MONOMER

295. n-alkanal:NADP+ 2-oxidoreductase, EC 1.3.1.74
   H(+) + a 2-alkenal + NADPH ⇌ an n-alkanal + NADP(+)  (intracellular)
   Genes: MetaCyc_GHMJ_543_MONOMER or MetaCyc_GHMJ_719_MONOMER or MetaCyc_GHMJ_992_MONOMER or MetaCyc_GHMJ_1805_MONOMER

296. MNXR62701_i
   H(+) + NADPH + selenodiglutathione(2-) ⇌ H(+) + NADP(+) + glutathione + glutathioselenol(1-)  (intracellular)

297. MNXR62674_i, EC 1.8.4.9
   3 H(+) + selenous acid + AMP + glutathione disulfide(2-) ⇌ 2 H(+) + adenosine 5'-phosphoselenate + 2 glutathione  (intracellular)

298. MNXR23659_i, EC 2.3.2.2
   hypoglycin A + glutathione ⇌ hypoglycin B + L-cysteinylglycine  (intracellular)
   Genes: MetaCyc_GHMJ_472_MONOMER

299. MNXR61626_i, EC 1.1.1.157
   H(+) + NADPH + acetoacetyl-CoA ⇌ (S)-3-hydroxybutanoyl-CoA(4-) + NADP(+)  (intracellular)
   Genes: MetaCyc_GHMJ_1723_MONOMER

300. reduced-riboflavin:NADP+ oxidoreductase, EC 1.5.1.30, 1.5.1.41
   2 H(+) + riboflavin + NADPH ⇌ H(+) + reduced riboflavin + NADP(+)  (intracellular)
   Genes: MetaCyc_GHMJ_2284_MONOMER or MetaCyc_GHMJ_2410_MONOMER

301. 2-dehydro-D-gluconate:NADP+ 2-oxidoreductase, EC 1.1.1.274
   H(+) + NADPH + 2,5-didehydro-D-gluconate ⇌ NADP(+) + 2-dehydro-D-gluconate  (intracellular)
   Genes: MetaCyc_GHMJ_2033_MONOMER

302. MNXR5632_i, EC 1.1.1.-, 1.1.1.42
   H(+) + oxalatosuccinate(3-) + NADPH ⇌ D-threo-isocitrate(3-) + NADP(+)  (intracellular)

303. MNXR444_i, EC 4.2.1.3
   H2O + cis-aconitate(3-) ⇌ D-threo-isocitrate(3-)  (intracellular)

304. RXN-14047
   citrate ⇌ D-threo-isocitrate(3-)  (intracellular)
   Genes: MetaCyc_GHMJ_1264_MONOMER

305. Hg:NADP+ oxidoreductase, EC 1.16.1.1
   H(+) + mercury(0) + NADP(+) ⇌ Hg(2+) + NADPH  (intracellular)
   Genes: MetaCyc_GHMJ_2147_MONOMER

306. alkylmercury mercuric-lyase (alkane-forming), EC 4.99.1.2
   H(+) + alkylmercury ⇌ Hg(2+) + A  (intracellular)
   Genes: MetaCyc_GHMJ_2148_MONOMER

307. MNXR61707_i, EC 3.2.1.40
   A + alpha-L-rhamnopyranose ⇌ an α L-rhamnoside + H2O  (intracellular)
   Genes: MetaCyc_GHMJ_2100_MONOMER or MetaCyc_GHMJ_2397_MONOMER or MetaCyc_GHMJ_2769_MONOMER

308. MNXR20754_i, EC 4.99.1.2
   H(+) + phenylmercury acetate ⇌ Hg(2+) + benzene + acetate  (intracellular)
   Genes: MetaCyc_GHMJ_2148_MONOMER

309. MNXR36842_i, EC 3.1.1.72
   H2O + acetylxylan ⇌ acetate + xylan  (intracellular)
   Genes: MetaCyc_GHMJ_206_MONOMER

310. squalene synthase, EC 2.5.1.21
   H(+) + 2 Farnesyl diphosphate + NADPH ⇌ 2 diphosphate(3-) + squalene + NADP(+)  (intracellular)
   Genes: MetaCyc_GHMJ_2107_MONOMER

311. MNXR64075_i, EC 1.1.1.100
   H(+) + a cis,cis-delta11,23-3-oxo-C42:2-[acp] + NADPH ⇌ a cis,cis-delta11,23-3-hydroxyC42:2-[acp] + NADP(+)  (intracellular)
   Genes: MetaCyc_GHMJ_12_MONOMER

312. MNXR64058_i, EC 1.1.1.100
   H(+) + a cis,cis-delta5,17-3-oxo-C36:2-[acp] + NADPH ⇌ a cis,cis-delta5,17-3-hydroxyC36:2[acp] + NADP(+)  (intracellular)
   Genes: MetaCyc_GHMJ_12_MONOMER

313. MNXR64025_i, EC 1.1.1.100
   H(+) + a cis,cis-delta17,35-3-oxo-C54:2-[acp] + NADPH ⇌ a cis,cis-delta17,35-3-hydroxyC54:2-[acp] + NADP(+)  (intracellular)
   Genes: MetaCyc_GHMJ_12_MONOMER

314. MNXR64037_i, EC 1.1.1.100
   H(+) + a cis,cis-delta9,21-3-oxo-C40:2-[acp] + NADPH ⇌ a cis,cis-delta9,21-3-hydroxyC40:2-[acp] + NADP(+)  (intracellular)
   Genes: MetaCyc_GHMJ_12_MONOMER

315. MNXR23868_i, EC 1.1.1.100
   H(+) + NADPH + a 3-oxo-octanoyl-[acp] ⇌ a (R)-3-hydroxyoctanoyl-[acp] + NADP(+)  (intracellular)
   Genes: MetaCyc_GHMJ_12_MONOMER

316. MNXR20007_i, EC 4.2.1.59
   H2O + a trans oct-2-enoyl-[acp] ⇌ a (R)-3-hydroxyoctanoyl-[acp]  (intracellular)

317. MNXR37828_i, EC 1.14.13.-
   3 H(+) + NADP(+) + divinyl protochlorophyllide a ⇌ NADPH + 131-oxo-magnesium-protoporphyrin IX 13-monomethyl ester  (intracellular)

318. MNXR37827_i, EC 1.14.13.-
   3 H(+) + NADP(+) + 131-oxo-magnesium-protoporphyrin IX 13-monomethyl ester ⇌ NADPH + 131-hydroxy-magnesium-protoporphyrin IX 13-monomethyl ester  (intracellular)

319. MNXR52397_i, EC 1.14.13.-
   H2O + NADPH + magnesium-protoporphyrin IX 13-monomethyl ester ⇌ 3 H(+) + NADP(+) + 131-hydroxy-magnesium-protoporphyrin IX 13-monomethyl ester  (intracellular)